Tyrosine, Tryptophan, and Phenylalanine Metabolism in Bacteroides sp.
Subsystem of Bacteroides sp. 3_2_5 (cgj-tang/MAMBO_MCMC_run), a genome-scale metabolic model of Bacteroides sp.. It holds 17 reactions and 19 genes.
The model file names no subsystems; reactions are grouped by the subsystem or pathway that their identifiers have in BiGG, VMH, KEGG or MetaCyc, so a group may be only a fragment of its pathway.

1. 3-deoxy-D-arabino-heptulosonate 7-phosphate synthetase (DDPA), EC 4.1.2.15
   D-Erythrose 4-phosphate + H2O + Phosphoenolpyruvate -> 2-Dehydro-3-deoxy-D-arabino-heptonate 7-phosphate + phosphate  (cytosol)
   Genes: 0000000.0.peg.3262 [g231]

2. 3-dehydroquinate synthase (DHQS), EC 4.2.3.4
   2-Dehydro-3-deoxy-D-arabino-heptonate 7-phosphate -> 3-Dehydroquinate + phosphate  (cytosol)
   Genes: 0000000.0.peg.444 [g253]

3. 3-dehydroquinate dehydratase, irreversible (DHQTi), EC 4.2.1.10
   3-Dehydroquinate -> 3-Dehydroshikimate + H2O  (cytosol)
   Genes: 0000000.0.peg.3323 [g254]

4. shikimate dehydrogenase (SHK3Dr), EC 1.1.1.25
   3-Dehydroshikimate + H+ + NADPH <-> NADP+ + Shikimate  (cytosol)
   Genes: 0000000.0.peg.274 [g635]

5. shikimate kinase (SHKK), EC 2.7.1.71
   ATP + Shikimate -> ADP + H+ + Shikimate 5-phosphate  (cytosol)
   Genes: 457392.3.peg.934 [g636]

6. 3-phosphoshikimate 1-carboxyvinyltransferase (PSCVT), EC 2.5.1.19
   Phosphoenolpyruvate + Shikimate 5-phosphate <-> 5-O-(1-Carboxyvinyl)-3-phosphoshikimate + phosphate  (cytosol)
   Genes: 457392.3.peg.458 [g598]

7. chorismate synthase (CHORS), EC 4.2.3.5
   5-O-(1-Carboxyvinyl)-3-phosphoshikimate -> chorismate + phosphate  (cytosol)
   Genes: 457392.3.peg.3073 [g187]

8. anthranilate synthase (ANS), EC 4.1.3.27
   chorismate + L-glutamine -> anthranilate + L-glutamate(1-) + H+ + pyruvate  (cytosol)
   Genes: 457392.3.peg.3958 [g113] and 457392.3.peg.3959 [g114]

9. anthranilate phosphoribosyltransferase (ANPRT), EC 2.4.2.18
   anthranilate + 5-Phospho-alpha-D-ribose 1-diphosphate -> Diphosphate + N-(5-Phospho-D-ribosyl)anthranilate  (cytosol)
   Genes: 457392.3.peg.3957 [g112]

10. phenylalanine transaminase (PHETA1), EC 2.6.1.58
   2-Oxoglutarate + L-phenylalanine <-> L-glutamate(1-) + keto-phenylpyruvate  (cytosol)
   Genes: 0000000.0.peg.1904 [g569] or 0000000.0.peg.3261 [g276]

11. tyrosine transaminase (TYRTA), EC 2.6.1.5
   2-Oxoglutarate + L-tyrosine <-> 3-(4-hydroxyphenyl)pyruvate + L-glutamate(1-)  (cytosol)
   Genes: 0000000.0.peg.1904 [g569] or 0000000.0.peg.3261 [g276]

12. chorismate mutase (CHORM), EC 5.4.99.5
   chorismate -> Prephenate  (cytosol)
   Genes: 457392.3.peg.3262 [g186]

13. prephenate dehydrogenase (PPND), EC 1.3.1.12
   NAD+ + Prephenate -> 3-(4-hydroxyphenyl)pyruvate + CO2 + NADH  (cytosol)
   Genes: 457392.3.peg.3263 [g447]

14. PrephenateNADP+ oxidoreductase(decarboxylating) (PPND2), EC 1.3.1.13
   NADP+ + Prephenate -> 3-(4-hydroxyphenyl)pyruvate + CO2 + NADPH  (cytosol)
   Genes: 0000000.0.peg.3263 [g584]

15. prephenate dehydratase (PPNDH), EC 4.2.1.51
   H+ + Prephenate -> CO2 + H2O + keto-phenylpyruvate  (cytosol)
   Genes: 457392.3.peg.3260 [g585]

16. indole-3-glycerol-phosphate synthase (IGPS), EC 4.1.1.48
   1-(2-Carboxyphenylamino)-1-deoxy-D-ribulose 5-phosphate + H+ -> C-(3-Indolyl)-glycerol 3-phosphate + CO2 + H2O  (cytosol)
   Genes: 457392.3.peg.3956 [g401]

17. tryptophan synthase (indoleglycerol phosphate) (TRPS1), EC 4.2.1.20
   C-(3-Indolyl)-glycerol 3-phosphate + L-serine -> Glyceraldehyde 3-phosphate + H2O + L-tryptophan  (cytosol)
   Genes: 457392.3.peg.3954 [g686] and 457392.3.peg.3960 [g687]